Fructose and mannose metabolism - Pseudoalteromonas sp. A25
KEGG pathway psaz00051
Organism: Pseudoalteromonas sp. A25 (Prokaryotes > Bacteria > other Gammaproteobacteria > Pseudoalteromonas)
Genes are placed on KEGG's reference pathway by orthology. The organism may not use every step.
Class: Metabolism > Carbohydrate metabolism

## GDP-Man biosynthesis, Man => GDP-Man (module M01015, partly present)
(1) D-Mannose => D-Mannose 6-phosphate. Reaction R01326. No gene is listed for this step.
(2) D-Mannose 6-phosphate <=> D-Mannose 1-phosphate (R01818, EC 5.4.2.8). Catalysed by phosphomannomutase: PA25_26050.
(3) D-Mannose 1-phosphate => GDP-mannose. GTP + D-Mannose 1-phosphate <=> Diphosphate + GDP-mannose (R00885, EC 2.7.7.13). Catalysed by mannose-1-phosphate guanylyltransferase: manC (PA25_26060).

## Further reactions
* D-Fructose => D-Fructose 6-phosphate. ATP + D-Fructose <=> ADP + D-Fructose 6-phosphate (R00760, EC 2.7.1.4). Catalysed by fructokinase: scrK (PA25_28770).
* D-Fructose 6-phosphate => D-Fructose 1,6-bisphosphate. ATP + D-Fructose 6-phosphate <=> ADP + D-Fructose 1,6-bisphosphate (R00756, EC 2.7.1.11). Catalysed by 6-phosphofructokinase 1: pfkA (PA25_08080).
* D-Fructose 1,6-bisphosphate => D-Fructose 6-phosphate. D-Fructose 1,6-bisphosphate + H2O <=> D-Fructose 6-phosphate + Orthophosphate (R00762, EC 3.1.3.11). Catalysed by fructose-1,6-bisphosphatase I: fbp (PA25_28790).
* D-Fructose 1,6-bisphosphate <=> D-Glyceraldehyde 3-phosphate. D-Fructose 1,6-bisphosphate <=> Glycerone phosphate + D-Glyceraldehyde 3-phosphate (R01068, EC 4.1.2.13). Catalysed by fructose-bisphosphate aldolase, class II: fba (PA25_27260).
* D-Glyceraldehyde 3-phosphate <=> Glycerone phosphate (R01015, EC 5.3.1.1). Catalysed by triosephosphate isomerase (TIM): tpiA (PA25_11450).
* D-Fructose 1-phosphate <=> Glycerone phosphate + D-Glyceraldehyde (R02568, EC 4.1.2.13). Catalysed by fructose-bisphosphate aldolase, class II: fba.
* (Alginate)n <=> Oligouronide with 4-deoxy-alpha-L-erythro-hex-4-enopyranuronosyl group (R03706, EC 4.2.2.3). Catalysed by poly(beta-D-mannuronate) lyase: PA25_35450.
